Phosphatidylcholine Biosynthesis PC(22:6(4Z,7Z,10Z,13Z,16Z,19Z)/18:0) (SMP0166751, PW168420)

Organism: Rattus norvegicus
Category: Metabolite Pathway / Metabolic
Propagated by homology from PW015845

Description
Phosphatidylcholines (PC) are a class of phospholipids that incorporate a phosphocholine headgroup into a diacylglycerol backbone. They are the most abundant phospholipid in eukaryotic cell membranes and has both structural and signalling roles. In eukaryotes, there exist two phosphatidylcholine biosynthesis pathways: the Kennedy pathway and the methylation pathway. The Kennedy pathway begins with the direct phosphorylation of free choline into phosphocholine followed by conversion into CDP-choline and subsequently phosphatidylcholine. It is the major synthesis route in animals. The methylation pathway involves the 3 successive methylations of phosphatidylethanolamine to form phosphatidylcholine. The first reaction of the Kennedy pathway involves the cytosol-localized enzyme choline/ethanolamine kinase catalyzing the conversion of choline into phosphocholine. Second, choline-phosphate cytidylyltransferase, localized to the endoplasmic reticulum membrane, catalyzes the conversion of phosphocholine to CDP-choline. Last, choline/ethanolaminephosphotransferase catalyzes phosphatidylcholine biosynthesis from CDP-choline. It requires either magnesium or manganese ions as cofactors. A parallel Kennedy pathway forms phosphatidylethanolamine from ethanolamine - the only difference being a different enzyme, ethanolamine-phosphate cytidylyltransferase, catalyzing the second step. Phosphatidylethanolamine is also synthesized from phosphatidylserine in the mitochondrial membrane by phosphatidylserine decarboxylase. Phosphatidylethanolamine funnels into the methylation pathway in which phosphatidylethanolamine N-methyltransferase (PEMT) then catalyzes three sequential N-methylation steps to convert phosphatidylethanolamine to phosphatidylcholine. PEMT uses S-adenosyl-L-methionine as a methyl donor.

Reactions among these elements
1. Ethanolamine + Adenosine triphosphate => O-Phosphoethanolamine + Adenosine diphosphate + Hydrogen Ion; enzyme: Choline/ethanolamine kinase (Chka)
2. Cytidine triphosphate + O-Phosphoethanolamine => Pyrophosphate + CDP-ethanolamine; enzyme: Ethanolamine-phosphate cytidylyltransferase (Pcyt2)
3. CDP-ethanolamine + DG(22:6(4Z,7Z,10Z,13Z,16Z,19Z)/18:0/0:0) => Cytidine monophosphate + PE(22:6(4Z,7Z,10Z,13Z,16Z,19Z)/18:0); enzyme: Choline/ethanolaminephosphotransferase
4. S-Adenosylmethionine + PE(22:6(4Z,7Z,10Z,13Z,16Z,19Z)/18:0) => S-Adenosylhomocysteine + PE-NMe(22:6(4Z,7Z,10Z,13Z,16Z,19Z)/18:0); enzyme: Phosphatidylethanolamine N-methyltransferase
5. PE-NMe(22:6(4Z,7Z,10Z,13Z,16Z,19Z)/18:0) + S-Adenosylmethionine => PE-NMe2(22:6(4Z,7Z,10Z,13Z,16Z,19Z)/18:0) + S-Adenosylhomocysteine; enzyme: Phosphatidylethanolamine N-methyltransferase
6. S-Adenosylmethionine + PE-NMe2(22:6(4Z,7Z,10Z,13Z,16Z,19Z)/18:0) => S-Adenosylhomocysteine + PC(22:6(4Z,7Z,10Z,13Z,16Z,19Z)/18:0); enzyme: Phosphatidylethanolamine N-methyltransferase
7. Choline + Adenosine triphosphate => Phosphorylcholine + Adenosine diphosphate; enzyme: Choline/ethanolamine kinase (Chka)
8. Phosphorylcholine + Cytidine triphosphate + Hydrogen Ion => CDP-Choline + Pyrophosphate; enzyme: Choline-phosphate cytidylyltransferase (Pcyt1a)
9. CDP-Choline + DG(22:6(4Z,7Z,10Z,13Z,16Z,19Z)/18:0/0:0) => Cytidine monophosphate + Hydrogen Ion + PC(22:6(4Z,7Z,10Z,13Z,16Z,19Z)/18:0); enzyme: Choline/ethanolaminephosphotransferase
10. Phosphorylcholine => CDP-Choline; enzyme: Choline-phosphate cytidylyltransferase A (Pcyt2)
11. PS(22:6(4Z,7Z,10Z,13Z,16Z,19Z)/18:0) => PE(22:6(4Z,7Z,10Z,13Z,16Z,19Z)/18:0) + Carbon dioxide; enzyme: Phosphatidylserine decarboxylase

Proteins
Ethanolamine-phosphate cytidylyltransferase (Pcyt2, Q6AZ30); Ethanolamine-phosphate cytidylyltransferase (Pcyt2, O88637); Phosphatidylethanolamine N-methyltransferase (Pemt, Q08388); Phosphatidylethanolamine N-methyltransferase (Pemt, Q5BK89); Choline-phosphate cytidylyltransferase; Choline/ethanolamine kinase; Choline/EthanolaminePhosphoTransferase

Genes in the diagram
Pcyt1b, Etnk2, Selenoi, Pisd

Metabolites
Adenosine diphosphate; Adenosine triphosphate; Carbon dioxide; CDP-Choline; CDP-ethanolamine; Choline; Cytidine monophosphate; Cytidine triphosphate; DG(22:6(4Z,7Z,10Z,13Z,16Z,19Z)/18:0/0:0); Ethanolamine; Hydrogen Ion; O-Phosphoethanolamine; PC(22:6(4Z,7Z,10Z,13Z,16Z,19Z)/18:0); PE(22:6(4Z,7Z,10Z,13Z,16Z,19Z)/18:0); PE-NMe(22:6(4Z,7Z,10Z,13Z,16Z,19Z)/18:0); PE-NMe2(22:6(4Z,7Z,10Z,13Z,16Z,19Z)/18:0); Phosphorylcholine; PS(22:6(4Z,7Z,10Z,13Z,16Z,19Z)/18:0); Pyrophosphate; S-Adenosylhomocysteine; S-Adenosylmethionine

References
PMID 10493918, PMID 15489334, PMID 22673903, PMID 15057822, PMID 15632090